A KEGG organism pathway
Organism: Coxiella burnetii Dugway 5J108-111 (Prokaryotes > Bacteria > other Gammaproteobacteria > Coxiella)
Genes are placed on KEGG's reference pathway by orthology. The organism may not use every step.

[Reaction sequence 1 (genes listed for only part of it)]
1. Acetyl-CoA <=> Acetoacetyl-CoA. 2 Acetyl-CoA <=> CoA + Acetoacetyl-CoA (R00238, EC 2.3.1.9). Catalysed by acetyl-CoA C-acetyltransferase: CBUD_1073, CBUD_1488.
2. Acetoacetyl-CoA + Acetyl-CoA => (S)-3-Hydroxy-3-methylglutaryl-CoA. Reaction R01978. No gene is listed for this step.
3. (S)-3-Hydroxy-3-methylglutaryl-CoA => (R)-Mevalonate. (R)-Mevalonate + CoA + 2 NADP+ <=> (S)-3-Hydroxy-3-methylglutaryl-CoA + 2 NADPH + 2 H+ (R02082, EC 1.1.1.34). Catalysed by hydroxymethylglutaryl-CoA reductase (NADPH): CBUD_0151, hmgA (CBUD_0622).
4. (R)-Mevalonate => (R)-5-Phosphomevalonate. ATP + (R)-Mevalonate <=> ADP + (R)-5-Phosphomevalonate (R02245, EC 2.7.1.36). Catalysed by mevalonate kinase: mvk (CBUD_0620), CBUD_0621.
5. (R)-5-Phosphomevalonate => (R)-5-Diphosphomevalonate. Reaction R03245. No gene is listed for this step.
6. (R)-5-Diphosphomevalonate => Isopentenyl diphosphate. ATP + (R)-5-Diphosphomevalonate <=> ADP + Orthophosphate + Isopentenyl diphosphate + CO2 (R01121, EC 4.1.1.33). Catalysed by diphosphomevalonate decarboxylase: mvaD_idi (CBUD_0619).
7. Isopentenyl diphosphate <=> Dimethylallyl diphosphate. Reaction R01123. No gene is listed for this step.

[Reaction sequence 2 (genes listed for only part of it)]
1. Dimethylallyl diphosphate + Isopentenyl diphosphate => Geranyl diphosphate. Dimethylallyl diphosphate + Isopentenyl diphosphate <=> Diphosphate + Geranyl diphosphate (R01658, EC 2.5.1.1). Catalysed by farnesyl diphosphate synthase: CBUD_1339.
2. Geranyl diphosphate + Isopentenyl diphosphate => trans,trans-Farnesyl diphosphate. Geranyl diphosphate + Isopentenyl diphosphate <=> Diphosphate + trans,trans-Farnesyl diphosphate (R02003, EC 2.5.1.10). Catalysed by farnesyl diphosphate synthase: CBUD_1339.
3. trans,trans-Farnesyl diphosphate + Isopentenyl diphosphate => Geranylgeranyl diphosphate. Reaction R02061. No gene is listed for this step.

[Further reactions]
- trans,trans-Farnesyl diphosphate => di-trans,poly-cis-Undecaprenyl diphosphate. trans,trans-Farnesyl diphosphate + 8 Isopentenyl diphosphate <=> di-trans,poly-cis-Undecaprenyl diphosphate + 8 Diphosphate (R06447, EC 2.5.1.31). Catalysed by undecaprenyl diphosphate synthase: uppS (CBUD_0612).
- trans,trans-Farnesyl diphosphate => all-trans-Octaprenyl diphosphate. trans,trans-Farnesyl diphosphate + 5 Isopentenyl diphosphate <=> all-trans-Octaprenyl diphosphate + 5 Diphosphate (R09248, EC 2.5.1.90). Catalysed by octaprenyl-diphosphate synthase: CBUD_1687.

[Compounds on the reference map, across all species]
Pyruvate; Acetyl-CoA; D-Glyceraldehyde 3-phosphate; Isopentenyl diphosphate; Dimethylallyl diphosphate; Acetoacetyl-CoA; Geranyl diphosphate; Geranylgeranyl diphosphate; (S)-3-Hydroxy-3-methylglutaryl-CoA; (R)-Mevalonate; trans,trans-Farnesyl diphosphate; (R)-5-Phosphomevalonate; (2E,6E)-Farnesol; (R)-5-Diphosphomevalonate; all-trans-Hexaprenyl diphosphate; cis-1,4-Polyisoprene; 2-trans,6-trans-Farnesal; all-trans-Nonaprenyl diphosphate; all-trans-Octaprenyl diphosphate; all-trans-Heptaprenyl diphosphate; Protein C-terminal S-farnesyl-L-cysteine; di-trans,poly-cis-Undecaprenyl diphosphate; Protein C-terminal S-farnesyl-L-cysteine methyl ester; Phytyl diphosphate; ditrans,polycis-Polyprenyl diphosphate; Polyprenol; 2-C-Methyl-D-erythritol 4-phosphate; 4-(Cytidine 5'-diphospho)-2-C-methyl-D-erythritol; 2-Phospho-4-(cytidine 5'-diphospho)-2-C-methyl-D-erythritol; 1-Deoxy-D-xylulose 5-phosphate; 2-C-Methyl-D-erythritol 2,4-cyclodiphosphate; 1-Hydroxy-2-methyl-2-butenyl 4-diphosphate; Isoprene; 2-cis,6-trans-Farnesyl diphosphate; all-trans-Decaprenyl diphosphate; trans,octacis-Decaprenyl diphosphate; Farnesylcysteine; 2-cis,6-cis-Farnesyl diphosphate; tritrans,heptacis-Undecaprenyl diphosphate; trans,polycis-Polyprenyl diphosphate; S-Farnesyl protein; trans,trans-Farnesyl phosphate; Isopentenyl phosphate; (R)-Mevalonate 3-phosphate; (R)-Mevalonate 3,5-bisphosphate; trans-Anhydromevalonate 5-phosphate

The pathway described above: Terpenoid backbone biosynthesis - Coxiella burnetii Dugway 5J108-111
KEGG pathway cbd00900
Class: Metabolism > Metabolism of terpenoids and polyketides

Terpenoids, also known as isoprenoids, are a large class of natural products consisting of isoprene (C5) units. There are two biosynthetic pathways, the mevalonate pathway and the non-mevalonate pathway or the MEP/DOXP pathway, for the terpenoid building blocks: isopentenyl diphosphate (IPP) and dimethylallyl diphosphate (DMAPP). The action of prenyltransferases then generates higher-order building blocks: geranyl diphosphate (GPP), farsenyl diphosphate (FPP), and geranylgeranyl diphosphate (GGPP), which are the precursors of monoterpenoids (C10), sesquiterpenoids (C15), and diterpenoids (C20), respectively. Condensation of these building blocks gives rise to the precursors of sterols (C30) and carotenoids (C40). The MEP/DOXP pathway is absent in higher animals and fungi, but in green plants the MEP/DOXP and mevalonate pathways co-exist in separate cellular compartments. The MEP/DOXP pathway, operating in the plastids, is responsible for the formation of essential oil monoterpenes and linalyl acetate, some sesquiterpenes, diterpenes, and carotenoids and phytol. The mevalonate pathway, operating in the cytosol, gives rise to triterpenes, sterols, and most sesquiterpenes.

[Related pathways]
- Glycolysis / Gluconeogenesis; Steroid biosynthesis; Ubiquinone and other terpenoid-quinone biosynthesis; Cysteine and methionine metabolism
